# phospholipid biosynthesis CL(16:0/14:0/16:1(9Z)/16:1(9Z))

Organism: Pseudomonas aeruginosa PAO1
Source: PAMDB

## Proteins
Glycerol-3-phosphate acyltransferase (plsB, PA3673); Phosphatidylserine decarboxylase proenzyme (psd, PA4957)

## Metabolites
Coenzyme A; Phosphate; Dihydroxyacetone phosphate; L-Serine; Carbon dioxide; Water; NADP; NADPH; Pyrophosphate; Hydrogen Ion; PE(16:1(9Z)/16:1(9Z)); Cytidine triphosphate; Cytidine monophosphate; PS(16:1(9Z)/16:1(9Z)); Glycerol 3-phosphate; Stearoyl-CoA; Ethanolamine